# De Novo Triacylglycerol Biosynthesis TG(18:2(9Z,12Z)/20:1(11Z)/20:4(8Z,11Z,14Z,17Z)) (SMP0075480, PW076496)

Organism: Bos taurus
Category: Metabolic

## Description
A triglyceride (TG, triacylglycerol, TAG, or triacylglyceride) is an ester derived from glycerol and three fatty acids. Triglycerides are the main constituents of body fat in humans and other animals, as well as vegetable fat. They are also present in the blood to enable the bidirectional transference of adipose fat and blood glucose from the liver, and are a major component of human skin oils (Wikipedia). De novo biosynthesis of triglycerides is also known as the phosphatidic acid pathway, and it is mainly associated with the liver and adipose tissue. All membrane-localized enzymes are coloured dark green in the image. First, dihydroxyacetone phosphate (or glycerone phosphate) from glycolysis is used by the cytosolic enzyme glycerol-3-phosphate dehydrogenase [NAD(+)] to synthesize sn-glycerol 3-phosphate. Second, the mitochondrial outer membrane enzyme glycerol-3-phosphate acyltransferase esterifies an acyl-group to the sn-1 position of sn-glycerol 3-phosphate to form 1-acyl-sn-glycerol 3-phosphate (lysophosphatidic acid or LPA). The next three steps are localized to the endoplasmic reticulum membrane. The enzyme 1-acyl-sn-glycerol-3-phosphate acyltransferase converts LPA into phosphatidic acid (1,2-diacyl-sn-glycerol 3-phosphate) by esterifying an acyl-group to the sn-2 position of the glycerol backbone. Next, magnesium-dependent phosphatidate phosphatase catalyzes the conversion of phosphatidic acid into diacylglycerol. Last, the enzyme diacylglycerol O-acyltransferase synthesizes triacylglycerol from diacylglycerol and a fatty acyl-CoA.

## Steps
1. NADH + Dihydroxyacetone phosphate + Hydrogen Ion => NAD + Glycerol 3-phosphate; catalyst: Glycerol-3-phosphate dehydrogenase [NAD(+)], cytoplasmic (GPD1)
2. Linoleoyl-CoA + Glycerol 3-phosphate => Coenzyme A + LPA(18:2(9Z,12Z)/0:0); catalyst: Dihydroxyacetone phosphate acyltransferase (GNPAT)
3. Transport: LPA(18:2(9Z,12Z)/0:0) [Mitochondrial Outer Membrane] => LPA(18:2(9Z,12Z)/0:0) [Endoplasmic Reticulum Membrane]
4. Gondoyl-CoA + LPA(18:2(9Z,12Z)/0:0) => Coenzyme A + PA(18:2(9Z,12Z)/20:1(11Z)); catalyst: 1-acyl-sn-glycerol-3-phosphate acyltransferase alpha (AGPAT1)
5. Water + PA(18:2(9Z,12Z)/20:1(11Z)) => DG(18:2(9Z,12Z)/20:1(11Z)/0:0) + Phosphate; catalyst: Lipin 1 (LPIN1)
6. DG(18:2(9Z,12Z)/20:1(11Z)/0:0) + Eicosatetraenoyl-CoA => Coenzyme A + TG(18:2(9Z,12Z)/20:1(11Z)/20:4(8Z,11Z,14Z,17Z)); catalyst: Diacylglycerol O-acyltransferase 1 (DGAT1)

## Linked pathways
Glycolysis via Dihydroxyacetone phosphate

## Proteins
Glycerol-3-phosphate dehydrogenase [NAD(+)], cytoplasmic (GPD1, Q5EA88); Dihydroxyacetone phosphate acyltransferase (GNPAT, A4IF87); Lipin 1 (LPIN1, E1BPE8); Diacylglycerol O-acyltransferase 1 (DGAT1, Q8MK44); 1-acyl-sn-glycerol-3-phosphate acyltransferase alpha (AGPAT1, Q95JH2)

## Metabolites
Coenzyme A; DG(18:2(9Z,12Z)/20:1(11Z)/0:0); Dihydroxyacetone phosphate; Eicosatetraenoyl-CoA; Glycerol 3-phosphate; Gondoyl-CoA; Hydrogen Ion; LPA(18:2(9Z,12Z)/0:0); Linoleoyl-CoA; NAD; NADH; PA(18:2(9Z,12Z)/20:1(11Z)); Phosphate; TG(18:2(9Z,12Z)/20:1(11Z)/20:4(8Z,11Z,14Z,17Z)); Water